Exchange/demand reaction in Escherichia coli O26 H11 str CVM10021
Subsystem of AGORA2 Escherichia coli O26 H11 str CVM10021, a genome-scale metabolic model of Escherichia coli O26 H11 str CVM10021, version 2.01. It holds 572 reactions and 105 genes.

1. Demand for ATP, Cytosolic (DM_atp_c_)
   ATP + Water -> ADP + proton + hydrogenphosphate  (cytosol)

2. DNA replication (dreplication)
   -> DNA replication  (cytosol)
   Genes: unknown genes and BC55_RS10260 and BC55_RS13640 and BC55_RS12840 and BC55_RS07710 and BC55_RS26195 and BC55_RS23700 and unknown genes and BC55_RS18080 and BC55_RS26190 and BC55_RS13600 and BC55_RS25045 and (BC55_RS11995 or BC55_RS04125) and unknown genes and (BC55_RS13140 or BC55_RS26705) and BC55_RS21570 and BC55_RS26205 and BC55_RS05460 and BC55_RS06855

3. Protein biosynthesis (pbiosynthesis)
   -> Protein biosynthesis  (cytosol)
   Genes: BC55_RS00975 and BC55_RS11065 and BC55_RS04050 and BC55_RS19405 and (BC55_RS12845 or BC55_RS22935 or BC55_RS07115) and BC55_RS04065 and (BC55_RS27025 or BC55_RS24395) and BC55_RS19355 and BC55_RS05410 and BC55_RS14040 and unknown gene and BC55_RS16495 and BC55_RS16500 and BC55_RS14790 and BC55_RS03975 and BC55_RS20445 and unknown gene and BC55_RS04045 and BC55_RS00780 and BC55_RS04015 and BC55_RS04060 and BC55_RS15970 and BC55_RS03930 and BC55_RS23720 and BC55_RS15960 and BC55_RS04025 and BC55_RS11275 and BC55_RS03985 and BC55_RS16515 and BC55_RS04040 and BC55_RS01625 and BC55_RS13390 and unknown gene and BC55_RS16520 and BC55_RS12320 and BC55_RS04070 and BC55_RS21150 and BC55_RS04100 and BC55_RS23625 and BC55_RS15240 and BC55_RS00970 and BC55_RS04035 and unknown gene and BC55_RS04135 and BC55_RS03185 and BC55_RS04075 and BC55_RS16905 and BC55_RS15975 and BC55_RS01620 and BC55_RS15225 and BC55_RS16900 and BC55_RS04005 and BC55_RS04095 and BC55_RS07445 and BC55_RS01075 and BC55_RS10265 and BC55_RS04010 and BC55_RS11280 and BC55_RS00785 and BC55_RS03980 and BC55_RS01615 and BC55_RS16505 and BC55_RS04080 and BC55_RS20090 and BC55_RS12055 and BC55_RS04090 and BC55_RS04055 and BC55_RS26185 and BC55_RS20450 and BC55_RS03965 and BC55_RS03715 and BC55_RS04020 and BC55_RS04030 and (BC55_RS03990 or BC55_RS22940) and BC55_RS04000 and BC55_RS07430 and BC55_RS04085

4. RNA transcription (rtranscription)
   -> RNA transcription  (cytosol)
   Genes: BC55_RS03970 and BC55_RS01635 and BC55_RS10310 and BC55_RS10255 and unknown gene and BC55_RS01630 and BC55_RS20880 and BC55_RS01055 and unknown gene and BC55_RS08145 and unknown gene and BC55_RS26180 and BC55_RS07435

Boundary reactions, cytosol, leaves the system: 4-Hydroxy-benzyl alcohol; 5-deoxyribose; 5-Methylthio-D-ribose; S-Adenosyl-4-methylthio-2-oxobutanoate; glycolaldehyde; Hydroquinone; Sodium; Biotin; 5-Deoxyadenosine; glycine betaine; KDO(2)-lipid IV(A) with laurate; [ThiS protein].

Boundary reactions, cytosol, both ways: 4,5-dihydroxy-2,3-pentanedione; Produced biomass; Peptidoglycan polymer (n-1 subunits); 5,6-Dimethylbenzimidazole; Sulfur; Thiocarboxy-[ThiS protein].

Boundary reactions, extracellular space, both ways: 1,5-Diaminopentane; 1-hydroxy S-ibuprofen; 1-hydroxy S-ibuprofen-glucuronide; 1-OH-midazolam-glucuronide; 1-OH-midazolam; 2-Dehydro-3-deoxy-D-gluconate; 2-Demethylmenaquinone 8; 2-hydroxy-atorvastatin-acid / ortho-hydroxy-atorvastatin acid; 2-hydroxy-atorvastatin-acyl-glucuronide; 2-hydroxy-atorvastatin-lactone / ortho-hydroxy-atorvastatin lactone; 2-hydroxy-atorvastatin-lactone-glucuronide; 2-hydroxy-S-ibuprofen; 2-hydroxy S-ibuprofen-glucuronide; 2-Oxobutanoate; 2-Hydroxycarbamazepine; 2-Hydroxy Carbamazepine Glucuronide; 2-Hydroxymetronidazole; 2-Hydroxymetronidazole Glucuronide; (3,4-dihydroxyphenyl)acetate; L-dopa; 3-hydroxy S-ibuprofen; 3-hydroxy S-ibuprofen-glucuronide; 3-Hydroxyphenylacetate; 3-methoxy-acetaminophen; 3-Hydroxycarbamazepine; 3-Hydroxy Carbamazepine Glucuronide; 3-Hydroxydesloratadine; 3-Hydroxydesloratadine Glucuronide; 3-Hydroxy N-Desethylamiodarone (3-Hydroxy_MDEA) (M8); 3-Hydroxy N-Desethylamiodarone Glucuronide (3-Hydroxy_MDEA_Glc) (M15); 3-Hydroxymorphinan; 3-Hydroxymorphinan O-Glucuronide; 4-Aminobutanoate; 4-Aminobenzoate; 4-Dehydroxytempol; 4-Dehydroxytempol 1-O-Glucuronide; 4-OH-midazolam-glucuronide; 4-Hydroxydiclofenac; 4-Hydroxydiclofenac Glucuronide; 4-Hydroxybenzyl Ketoprofen; 4-Hydroxybenzyl Ketoprofen Glucuronide; 4-Hydroxy Levamisole (M1); 4-Hydroxy Levamisole Glucuronide; 4-Hydroxymethamphetamine; 4-Hydroxymethamphetamine Glucuronide; 4-Hydroxypropanolol; 4-Hydroxypropranolol Glucuronide; 4-Hydroxytriazolam; 4-Hydroxy Triazolam Glucuronide; 4-Hydroxyvoriconazole; 4-Hydroxyvoriconazole Glucuronide; 4-OH-midazolam; 5-Fluorouracil; 5-Methyltetrahydrofolate; 5-Hydroxy-Sulfapyridine; 5-Hydroxy-Sulfapyridine-O-Glucuronide; 5-hydroxy-fluvastatin; 5-hydroxy-fluvastatin-glucuronide; 6-beta-OH-gliclazide; 6-beta-OH-gliclazide-glucuronide; 6-hydroxy-fluvastatin; 6-hydroxy-fluvastatin-glucuronide; 7-Aminoclonazepam; 7-beta-OH-gliclazide; 7-beta-OH-gliclazide-glucuronide; 7-Dehydrochenodeoxycholate; 3alpha,12alpha-Dihydroxy-7-oxo-5beta-cholanate; 7-hydroxy-Efavirenz; 7-hydroxy-Efavirenz Glucuronide; 8,14-Dihydroxyefavirenz; 8,14-Dihydroxyefavirenz Glucuronide; 8-hydroxy-Efavirenz; 8-hydroxy-Efavirenz Glucuronide; chenodeoxycholate; L-cysteate(1-); N-Hydroxylated Phenacetin; N-Hydroxylated Phenacetin Glucuronide; R-6-Hydroxywarfarin; R-6-Hydroxywarfarin Glucuronate; R-7-Hydroxywarfarin; R-7-Hydroxy Warfarin Glucuronate; R-8-Hydroxywarfarin; R-8-Hydroxywarfarin Glucuronate; S-4-Hydroxywarfarin; S-4-Hydroxywarfarin Glucuronate; S-6-Hydroxywarfarin; S-6-Hydroxywarfarin Glucuronate; Acetate; Acetyl 4-Aminobenzoylglycine; Acetyl 4-Aminobenzoylglycine Glucuronide; Acetaldehyde; N-acetyl-D-glucosamine; acetaminophen/ paracetamol; Acetaminophen Glucuronide; Acetaminophen glucuronide; Adenosine; Adenosylcobalamin; 2-Oxoglutarate; D-alanine; L-alanine; L-alanyl-L-aspartate; L-alanyl-L-glutamine; L-alanyl-L-glutamate; L-alanylglycine; L-alanyl-L-histidine; L-alanyl-L-leucine; L-alanyl-L-threonine; Allantoin; 4-Hydroxyalprazolam; 4-Hydroxyalprazolam Glucuronide; Alpha-Hydroxyalprazolam; Alpha-Hydroxyalprazolam Glucuronide; Desmethylalfentanil (AM14); Desmethylalfentanil Glucuronide (AM14 Glucuronide); AM1c (cyclosporine); AM1c-glucuronide (cyclosporine); N-(4-Hydroxyphenyl)Propanamide (AM5); N-(4-Hydroxyphenyl)Propanamide Glucuronide (AM5 Glucuronide); Desmethylnoralfentanil (AM6); Desmethylnoralfentanil Glucuronide (AM6 Glucuronide); Amiodarone; Carboxylamiodarone (M12); Carboxylamiodarone Glucuronide (M19); Amiodarone Glucuronide (M16); 4-Aminobenzoylglycine; 4-Aminobenzoylglycine Glucuronide; Oxidation Product Of M3 M6; Amantadine M6 Glucuronide; 7-Amino Nitrozepam; L-arabinose; Arbutin; L-arginine; L-asparagine; arsenite; arsenate; L-aspartate; atorvastatin-acid; atorvastatin-acyl-glucuronide / G2; atorvastatin-ether-glucuronide -G1; atorvastatin-lactone; atorvastatin-lactone-ether-glucuronide / G3; (Bis-(P-Hydroxyphenyl)-Pyridyl-2-Methane; Bis-(P-Hydroxy-Phenyl)-Pyridyl-2-Methane Glucuronide; BILR 355; BILR M10; BILR M12; BILR M14; BILR M15; BILR M16; BILR M7.

Boundary reactions, extracellular space, both ways: Bosentan; Bosentan Glucuronide; Biotin; butanesulfonate; benzoate; Benzoic Acid Glucuronide; Benzamide; calcium(2+); S-carboxy ibuprofen; S-carboxy ibuprofen glucuronide; Cob(I)alamin; Cob(II)alamin; Carbamazepine; Carbamazepine Glucuronide; Cadmium; CD6168; CD6168 Glucuronide; cellobiose; L-cysteinylglycine; Chloramphenicol; Chloramphenicol 3-Glucuronide; Choline; Cholate; Citrate; Chloride; Celecoxib; Carboxycelecoxib; Carboxycelecoxib Glucuronide; Celecoxib Glucuronide; Clopidogrel Carboxylic Acid; Clopidogrel Acyl-Beta-D-Glucuronide; Carbon dioxide; Co2+; L-Carnitine; cerivastatin-M1; cerivastatin-M23; cytosine; crotonobetaine; Cu2+; cerivastatin-M1-glucuronide; cerivastatin-M23-glucuronide; Cyanate; Cytidine; Clonazepam; Deaminated Amiodarone (M5); Deaminated Amiodarone Glucuronide (M14); 2-deoxyadenosine; Diclofenac; Diclofenac Acyl Glucuronide; Deoxycytidine; Di-N-Desethylamiodarone (DDEA); Di-N-Desethylamiodarone Glucuronide Conjugate (DDEA_Glc); Desmethylastemizole; Desmethylastemozole Glucuronide; Gemcitabine; 2,2-Difluorodeoxyuridine; Deoxyguanosine; 5,6-Dihydro-5-fluorouracil; 2,3-dihydroxicinnamic acid; 3-(2,3-Dihydroxyphenyl)propanoate; Digoxin; Digoxin 16-Glucuronide; Deoxyinosine; Deleobuvir; Deleobuvir Glucuronide; Dimethylamine; Dimethyl sulfide; Dimethyl sulfoxide; 5-O-Desmethyl Donepezil; 6-O-Desmethyldonepezil; Donepezil Metabolite M11; Donepezil Metabolite M12; Donepezil Metabolite M13; Donepezil Metabolite M14; Donepezil Metabolite M9; Etravarine Dihydroxylated (M4, M5, M6); Etravarine Dihydroxylated Glucuronide; Dihydroxyvoriconazole; Dihydroxyvoriconazole Glucuronide; Dopamine; 2-deoxy-D-ribose; Deoxyuridine; Dextrorphan; Dextrorphan O-Glucuronide; Efavirenz; Efavirenz Glucuronide; Eltrombopag; Eltrombopag Glucuronide (M2); Eltrombopag M3 (Glucuronide Conjugate); Eltrombopag M4 (Glucuronide Conjugate); Estradiol c; 17beta-estradiol 3-glucosiduronic acid; Estriol c; 16-Glucuronide-estriol; Estrone cytosol; estrone 3-glucosiduronic acid; Ethanolamine; ethanesulfonate; Ethanol; Ezetimibe; Ezetimibe Glucuronide; formaldehyde; 5-Fluorocytosine; Fe2+; Fe3+; Ferrichrome; Folate; Formate; D-Fructose; D-Fructuronate; L-Fucose 1-phosphate; Fumarate; fluvastatin; fluvstatin-glucuronide; des-isopropyl-dihydro-fluvastatin-tetranor; des-isopropyl-dihydro-fluvastatin-tetranor-glucuronide; D-Glucose 6-phosphate; D-Galactose; D-Galactarate; D-Galactonate; galactitol; D-Galacturonate; D-Glucosamine; gamma-butyrobetaine; glucuronide-conjugate of 3-methoxy-acetaminophen; D-glucose; D-gluconate; D-glucarate(2-); D-glucuronate; L-glutamine; Galantamine; Galantamine Glucuronide; L-glutamate; Glycine; Glycyl-L-asparagine; Glycyl-L-aspartate; glycine betaine; Glycerol; Glycerol 3-phosphate; Gly-Cys; Glycyl-L-glutamine; Glycyl-L-glutamate; Glycylleucine; Glycyl-L-methionine; Glycylphenylalanine; Glycylproline; Glycyl-L-tyrosine; Gemfibrozil; Gemfibrozil 1-O-Beta-Glucuronide; Gemfibrozil M1 (4-Ring Hydroxylated Metabolite).

Boundary reactions, extracellular space, both ways: Gemfibrozil M2 (Benzyl Alcohol Metabolite); Gemfibrozil M3 (Benzoic Acid Metabolite); M3 Glucuronide; M2 Glucuronide; M1 Glucuronide; Guanosine; glucuronide-thiomethyl-acetaminophen conjugate; proton; Hydrogen; Water; Hexadecanoate (n-C16:0); hexanesulfonate; Hg2+; L-histidine; Hesperetin; Hesperetin 3,7-Diglucuronide; Hesperetin 3-O-Glucuronide (Aglycone Of Hesperidin); Hesperetin 3-O-Sulfate; Hesperetin 3-O-Glucuronide 7-Sulfate; Hesperetin 7-O-Glucuronide (Aglycone Of Hesperidin); Hesperetin 7-O-Sulfate; Hesperetin 7-O-Glucuronide 3-Sulfate; Hypoxanthine; ibuprofen-S; ibuprofen acyl glucuronide; L-Idonate; L-isoleucine; Indomethacin; Indomethacin Glucuronide; indole-3-acetate; Indole; Inosine; Indinavir; Indanyl Glucuronide M1; Isethionic acid; Isosorbide 5-Mononitrate; Isosorbide 5-Mononitrate 2-Beta-D-Glucuronide; potassium; Ketoprofen (2-(3-Benzoylphenyl)Propionic Acid); Ketoprofen Glucuronide; D-lactate; L-lactate; Lactulose; Lactose; L-leucine; Losartan-E3174/ losartan-M6; Losartan; Losartan-N1-glucuronide; Losartan-M4 (glucuronide derivative); Losartan-N2-glucuronide / Losartan-M7; L-lysine; L-malate; Maltose; Maltohexaose; maltotriose; D-Mannose; D-Mannose 6-phosphate; mannotriose (beta-1,4); Midazolam; Midazolam Glucuronide; Midazolam-Glucuronide; Melibiose; methanol; D-Methionine; L-methionine; L-methionyl-L-alanine; L-methionine-R-sulfoxide; L-Methionine Sulfoxide; magnesium; Misonidazole; Misonidazole Glucuronide; Mn2+; D-Mannitol; 3-(n-Morpholino)Propanesulfonic Acid; Menaquinone 7; Menaquinone 8; Morphine; Morphine 3-Glucuronide; Morphine 6-Glucuronide; methanesulfonate; Metronidazole; Metronidazole Beta-D-Glucuronide; Sodium; Nicotinate; Nicotinamide; Nitrosochloramphenicol; Ammonium; NMN; Nitrite; Nitrate; Nisoldipine (M5); Nisoldipine (M5) Glucuronide; Norverapamil; Norverapamil Glucuronide; Nitrazepam, Benzalin, Neozepam; O2; octadecanoate (n-C18:0); O-Desmethylepigalantamine; O-Desmethylepigalantamine Glucuronide; O-Desmethylgalantamine; O-Desmethylgalantamine Glucuronide; Etravarine Monohydroxylated (M1, M2, M3); Etravarine Monohydroxylated Glucuronide (M7); P-Hydroxyphenobarbital; Phenobarbital O-Glucuronide; Ornithine; phenylacetate; Lead; p-Cresol; L-phenylalanine; Protoheme; p-hydroxyphenylpropionic acid; 3-(3-Hydroxyphenyl)Propionate Glucuronide; Phenacetin Glucuronide; hydrogenphosphate; Pimelate; (R)-Pantothenate; Propionate; Diphosphate; Phenylpropanoate; L-proline; Probenecid; Probenecid Acyl Beta-D-Glucuronide; Prontosil; Prontosil Glucuronide; Propranolol; Propranolol Glucuronide; Paroxetine Mi; Paroxetine Mii; Paroxetine Mii Glucuronide; Paroxetine Mi Glucuronide; Putrescine; pitavastatin; pitavastatin-glucuronide; pravastatin; pravastatin glucuronide; Pyridoxamine; Pyridoxal; Pyridoxine; Ubiquinone-8; R406; Lactam N-Glucuronide Of R406; R529; Glucuronide R529; R788 (Fostamatinib); Regorafenib; regorafenib-N-ß-glucuronide; Repaglinide; Repaglinide Acyl-Beta-D-Glucuronide; D-ribose.

Boundary reactions, extracellular space, both ways: Riboflavin; L-Rhamnose; SKF 104557 (N-Despropyl Ropinirole); SKF 104557 Carbamyl Glucuronide; SKF 96990; SKF 96990 Glucuronide; Hydroxy Ropinirole; SKF 89124 Glucuronide; rosuvastatin; rosuvastatin-glucuronide; Salicin; Sb-611855 (Intermediate Of M3); Sb_Y (Intermediate Of M4); D-glucitol; SCH 488128; SCH 57871; SCH 57871 Glucuronide; selenate; selenite; D-serine; L-serine; Nw 1689 (N-Dealkylated Safinamide); Nw 1689 Acyl Glucuronide; Sulfathiazole; Sulfathiazole Glucuronide; Siroheme; simvastatin-acyl-glucuronide; 2-Sulfamoylacetylphenol; 2-Sulfamoylacetylphenol Glucuronide; simvastatin dihydroxy acid form; SN-38; SN38 glucuronide; sulfate; Spermidine; Sulfinpyrazone; Sulfinpyrazone Glucuronide; Sulfinpyrazone Sulfone; Sulfinpyrazone Sulfone Glucuronide; Sitagliptin; Sitagliptin M3 (Ether Glucuronide Conjugate Of A Hydroxylated Derivative); Sitagliptin M4 (N-Carbomyl Glucuronide Conjugate); Succinate; Sucrose; sulfoacetate; D-Tagaturonate; N-(2-Methyl-3-Chlorophenyl)-Anthranilic Acid; Taurine; Troglitazone; Troglitazone Glucuronide; 5,6,7,8-Tetrahydrofolate; Thiamin; L-threonine; thiomethyl-sulphoxide-conjugate-acetaminophen; Thymidine; Tolfenamic Acid; Tolfenamic Acid 1A; Tolfenamic Acid 1B; Tolfenamic Acid 1X; Tolfenamic Acid 2; Tolfenamic Acid 2A; Tolfenamic Acid 3; Tolfenamic Acid 4; N-(2-Hydroxymethyl-3-Chlorophenyl)-Anthranilic Acid; N-(2-Hydroxymethyl-3-Chloro-4-Hydroxyphenyl)-Anthranilic Acid; N-(2-Formyl-3-Chlorophenyl) Anthranilic Acid; N-(2-Methyl-3- Chloro-4-Hydroxyphenyl)-Anthranilic Acid; Tolfenamic Acid M4A; N-(2-Methyl-3-Chloro-5-Hydroxyphenyl)-Anthranilic Acid; Tolfenamic Acid M5A; Tolfenamic Acid M5B; N-(2-Carboxy-3-Chlorophenyl)-Anthranilic Acid; N-(2-Methyl-3-Chloro-4-Metoxyphenyl)-Anthranilic Acid; Telmisartan; Telmisartan Glucuronide; trimethylamine; thiomethyl-conjugate-acetaminophen; Trimethylamine N-oxide; Tolcapone; Tolcapone N-Acetyl Amino Metabolite; Tolcapone N-Acetyl Amino Glucuronide; Tolcapone Amine Derivative; Tolcapone Amine Glucuronide; Tolcapone 3-Beta-D-Glucuronide; Tempol 1-O-Glucuronide And 4-O-Glucoside; Tempol 4-O-Glucoside; Tempol 4-O-Glucuronide; Tempol Hydroxylamine; Trehalose; L-tryptophan; thiomethyl-sulphoxide-acetaminophen-glucuronide; thiosulfate(2-); tetradecanoate (n-C14:0); L-tyrosine; uracil; Uridine; L-valine; Xanthine; xanthosine; aldehydo-D-xylose; Zinc.